Transport, Mitochondrial in an organism or community that the file does not name (part 1 of 2)
Subsystem of iCHO3K_cho_prod_generic_unblocked (LewisLabUCSD/iCHO3K), a genome-scale metabolic model of an organism or community that the file does not name. It holds 338 reactions and 63 genes.
The model file names no subsystems; reactions are grouped by the subsystem or pathway that their identifiers have in BiGG, VMH, KEGG or MetaCyc, so a group may be only a fragment of its pathway.

reaction | equation | compartment | EC | gene rule | PMID
10FTHF5GLUtm: 5-glutamyl-10FTHF transport, mitochondrial | 10-formyltetrahydrofolate-[glu](5) [mitochondrion] → 10-formyltetrahydrofolate-[glu](5) [cytosol] | several | - | - | -
10FTHF6GLUtm: 6-glutamyl-10FTHF transport, mitochondrial | 10-formyltetrahydrofolate-[glu](6) [mitochondrion] → 10-formyltetrahydrofolate-[glu](6) [cytosol] | several | - | - | -
10FTHF7GLUtm: 7-glutamyl-10FTHF transport, mitochondrial | 10-formyltetrahydrofolate-[glu](7) [mitochondrion] → 10-formyltetrahydrofolate-[glu](7) [cytosol] | several | - | - | -
10FTHFtm: 10-Formyltetrahydrofolate mitochondrial transport via diffusion | 10-formyltetrahydrofolate [cytosol] ⇌ 10-formyltetrahydrofolate [mitochondrion] | several | - | - | -
11DOCRTSLtm: 11-deoxycortisol intracellular transport | 11-deoxycortisol [cytosol] ⇌ 11-deoxycortisol [mitochondrion] | several | - | - | -
11DOCRTSTRNtm: 11-deoxycorticosterone intracellular transport | 11-deoxycorticosterone [cytosol] ⇌ 11-deoxycorticosterone [mitochondrion] | several | - | - | -
24_25DHVITD2tm: 24,25-Dihydroxyvitamin D2 transport from mitochondria | 24r,25-dihyoxyvitamin d2 [mitochondrion] → 24r,25-dihyoxyvitamin d2 [cytosol] | several | - | - | -
24_25DHVITD3tm: 24,25-Dihydroxyvitamin D3 transport from mitochondria | 24r,25-dihydroxyvitamin d3 [mitochondrion] → 24r,25-dihydroxyvitamin d3 [cytosol] | several | - | - | -
25HVITD2tm: 25-hydroxyvitamin D2 transport from mitochondria | 25-hydroxyvitamin d2 [mitochondrion] ⇌ 25-hydroxyvitamin d2 [cytosol] | several | - | 100761226 | -
25HVITD3tm: 25-hydroxyvitamin D3 transport from mitochondria | 25-hydroxyvitamin d3 [mitochondrion] ⇌ 25-hydroxyvitamin d3 [cytosol] | several | - | - | -
3AIB_Dtm: transport of 3aib D into mitochondria | d-3-amino-isobutanoate [cytosol] ⇌ d-3-amino-isobutanoate [mitochondrion] | several | - | - | -
3AIBtm: 3-amino-isobutyrate transport, mitochondrial | l-3-amino-isobutanoate [mitochondrion] → l-3-amino-isobutanoate [cytosol] | several | - | 100765485 or 100766093 | -
3MOBt2im: 3-methyl-2-oxobutanoate mitochondrial transport via proton symport | 3-methyl-2-oxobutanoate [cytosol] + H+ [cytosol] ⇌ 3-methyl-2-oxobutanoate [mitochondrion] + H+ [mitochondrion] | several | - | - | -
3MOPt2im: 3-Methyl-2-oxopentanoate mitochondrial transport via proton symport | (s)-3-methyl-2-oxopentanoate [cytosol] + H+ [cytosol] ⇌ (s)-3-methyl-2-oxopentanoate [mitochondrion] + H+ [mitochondrion] | several | - | - | -
4ABUTtm: 4-aminobutanoate mitochondrial transport via diffusion | 4-aminobutanoate [cytosol] ⇌ 4-aminobutanoate [mitochondrion] | several | - | - | -
4MOPt2im: 4-methyl-2-oxopentanoate mitochondrial transport via proton symport | 4-methyl-2-oxopentanoate [cytosol] + H+ [cytosol] ⇌ 4-methyl-2-oxopentanoate [mitochondrion] + H+ [mitochondrion] | several | - | - | -
4MPTNLtm: 4-methylpentanal transport (mitochondria) | 4-methylpentanal [cytosol] ⇌ 4-methylpentanal [mitochondrion] | several | - | - | -
5EIPENCtm: Transport of 5, 8, 11, 14, 17-Eicosapentenoic Acid, Mitochondrial | 5,8,11,14,17-eicosapentenoic acid [mitochondrion] + H+ [cytosol] → 5,8,11,14,17-eicosapentenoic acid [cytosol] + H+ [mitochondrion] | several | - | 100772970 | -
5THFtm: 5-glutamyl-THF transport,m mitochondrial | pentaglutamyl folate (thf) [mitochondrion] → pentaglutamyl folate (thf) [cytosol] | several | - | - | -
6DHFtm: 6-glutamyl-DHF transport,m mitochondrial | haxglutamyl folate (dhf) [mitochondrion] → haxglutamyl folate (dhf) [cytosol] | several | - | - | -
6THFtm: 6-glutamyl-THF transport,m mitochondrial | hexaglutamyl folate (thf) [mitochondrion] → hexaglutamyl folate (thf) [cytosol] | several | - | - | -
7DHFtm: 7-glutamyl-DHF transport,m mitochondrial | heptaglutamyl folate (dhf) [mitochondrion] → heptaglutamyl folate (dhf) [cytosol] | several | - | - | -
7THFtm: 7-glutamyl-THF transport,m mitochondrial | heptaglutamyl folate (thf) [mitochondrion] → heptaglutamyl folate (thf) [cytosol] | several | - | - | -
AACTtm: Aminoacetone transport (mitochondrial) | aminoacetone [mitochondrion] → aminoacetone [cytosol] | several | - | - | -
ACACt2m: Acetoacetate mitochondrial transport via H+ symport | acetoacetate [cytosol] + H+ [cytosol] ⇌ acetoacetate [mitochondrion] + H+ [mitochondrion] | several | - | 100775004 | -
r1464: Active transport | acetoacetate [cytosol] + pyruvate [mitochondrion] ⇌ acetoacetate [mitochondrion] + pyruvate [cytosol] | several | - | - | -
PYRt2m: pyruvate mitochondrial transport via proton symport | H+ [cytosol] + pyruvate [cytosol] ⇌ H+ [mitochondrion] + pyruvate [mitochondrion] | several | - | 100775004 | -
PYRtm: pyruvate transport, mitochondrial | pyruvate [cytosol] ⇌ pyruvate [mitochondrion] | several | - | 100756279 and 100766986 | -
ACALDtm: acetaldehyde mitochondrial diffusion | acetaldehyde [mitochondrion] ⇌ acetaldehyde [cytosol] | several | - | - | -
ACETONEt2m: acetone mitochondrial transport via proton symport | Acetone [cytosol] + H+ [cytosol] ⇌ Acetone [mitochondrion] + H+ [mitochondrion] | several | - | 100775004 | -
ACGLUtm: Transport of N-Acetyl-L-Glutamate, Mitochondrial | n-acetyl-l-glutamate [cytosol] ⇌ n-acetyl-l-glutamate [mitochondrion] | several | - | - | -
ACRNtm: O-acetylcarnintine transport into mitochondria via diffusion | o acetylcarnitine c9h17no4 [cytosol] → o acetylcarnitine c9h17no4 [mitochondrion] | several | - | 100765000 | -
ACt2m: acetate mitochondrial transport via proton symport | acetate [cytosol] + H+ [cytosol] ⇌ acetate [mitochondrion] + H+ [mitochondrion] | several | - | 100775004 | -
ADNtm: adenosine facilated transport in mitochondria | adenosine [cytosol] ⇌ adenosine [mitochondrion] | several | - | 100754792 | -
ALDSTRNtm: aldosterone intracellular transport | aldstrn c [cytosol] ⇌ aldstrn c [mitochondrion] | several | - | - | -
AMETt2m: S-Adenosyl-L-methionine reversible transport, mitochondrial | s-adenosyl-l-homocysteine [mitochondrion] + s-adenosyl-l-methionine [cytosol] ⇌ s-adenosyl-l-homocysteine [cytosol] + s-adenosyl-l-methionine [mitochondrion] | several | - | 100769239 | -
ASNtm: L-asparagine transport, mitochondrial | l-asparagine [cytosol] → l-asparagine [mitochondrion] | several | - | - | -
ATPtm: ADP/ATP transporter, mitochondrial | adp c10h12n5o10p2 [cytosol] + atp c10h12n5o13p3 [mitochondrion] → adp c10h12n5o10p2 [mitochondrion] + atp c10h12n5o13p3 [cytosol] | several | 2.7.4.6 | 100773145 or 100769087 or 100751779 or 100750759 or 100761654 | -
BALAtmr: Beta-alanine reversible mitochondrial transport (diffusion) | beta-alanine [cytosol] ⇌ beta-alanine [mitochondrion] | several | - | - | -
BHBtm: (R)-3-Hydroxybutanoate mitochondrial transport via H+ symport | (r)-3-hydroxybutanoate [cytosol] + H+ [cytosol] ⇌ (r)-3-hydroxybutanoate [mitochondrion] + H+ [mitochondrion] | several | - | - | -
BUTt2m: Butyrate mitochondrial transport via proton symport, reversible | butyrate (n-c4:0) [cytosol] + H+ [cytosol] ⇌ butyrate (n-c4:0) [mitochondrion] + H+ [mitochondrion] | several | - | 100775004 | -
CBL2tm: Cob(II)alamine transport, mitochondrial | cob ii alamin c62h88con13o14p [cytosol] → cob ii alamin c62h88con13o14p [mitochondrion] | several | - | 100772148 | -
CDPDAGtm: intracellular transport | cytidine-5'-diphosphate-diacylglycerol [cytosol] ⇌ cytidine-5'-diphosphate-diacylglycerol [mitochondrion] | several | - | - | -
CHLtm: choline transport via diffusion (cytosol to mitochondria) | choline c5h14no [cytosol] + H+ [mitochondrion] ⇌ choline c5h14no [mitochondrion] + H+ [cytosol] | several | - | 100766177 | -
CHSTEROLt1: cholesterol intracellular transport | chsterol c [lysosome] ⇌ chsterol c [mitochondrion] | several | - | 100759029 | -
CHSTEROLt2: cholesterol intracellular transport | chsterol c [endoplasmic reticulum] ⇌ chsterol c [mitochondrion] | several | - | 100759029 | -
CHSTEROLt3: cholesterol intracellular transport | chsterol c [cytosol] ⇌ chsterol c [mitochondrion] | several | - | 100759029 | -
CO2tm: CO2 transport (diffusion), mitochondrial | co2 [cytosol] ⇌ co2 [mitochondrion] | several | - | - | -
CRTSLtm: cortisol intracellular transport | cortisole [cytosol] ⇌ crtsl c [mitochondrion] | several | - | - | -
CRTSTRNtm: corticosterone intracellular transport | corticosterone [cytosol] ⇌ corticosterone [mitochondrion] | several | - | - | -
CYANtm: Cyanide transport via diffusion (mitochondrial) | hydrogen cyanide [cytosol] ⇌ hydrogen cyanide [mitochondrion] | several | - | - | -
CYTDtm: cytidine facilated transport in mitochondria | cytidine [cytosol] ⇌ cytidine [mitochondrion] | several | - | 100754792 | -
DCYTtm: deoxycytidine facilated transport in mitochondria | deoxycytidine [cytosol] ⇌ deoxycytidine [mitochondrion] | several | - | 100754792 | -
DECDPtm: lipid, flip-flop intracellular transport | all trans decaprenyl diphosphate [cytosol] ⇌ all trans decaprenyl diphosphate [mitochondrion] | several | - | - | -
DGSNtm: deoyguanosine transport in mitochondria | deoxyguanosine [cytosol] ⇌ deoxyguanosine [mitochondrion] | several | - | - | -
DHFtm: dihydrofolate reversible mitochondrial transport | 7,8-dihydrofolate [cytosol] ⇌ 7,8-dihydrofolate [mitochondrion] | several | - | - | -
D_LACtm: D-lactate transport, mitochondrial | H+ [cytosol] + (r)-lactate [cytosol] ⇌ H+ [mitochondrion] + (r)-lactate [mitochondrion] | several | - | 100775004 | -
DMGtm: dimethylglycine transport via diffusion (cytosol to mitochondria) | n,n-dimethylglycine [cytosol] ⇌ n,n-dimethylglycine [mitochondrion] | several | - | - | -
DNDPt1m: dATP transport via ADP antiport | adp c10h12n5o10p2 [mitochondrion] + datp c10h12n5o12p3 [cytosol] → adp c10h12n5o10p2 [cytosol] + datp c10h12n5o12p3 [mitochondrion] | several | - | 100769919 | -
DNDPt2m: dATP transport via ATP antiport | atp c10h12n5o13p3 [mitochondrion] + datp c10h12n5o12p3 [cytosol] → atp c10h12n5o13p3 [cytosol] + datp c10h12n5o12p3 [mitochondrion] | several | - | 100769919 | -
DNDPt42m: dUTP transport via ADP antiport | adp c10h12n5o10p2 [mitochondrion] + dutp c9h11n2o14p3 [cytosol] → adp c10h12n5o10p2 [cytosol] + dutp c9h11n2o14p3 [mitochondrion] | several | - | 100769919 | -
DNDPt43m: dUTP transport via ATP antiport | atp c10h12n5o13p3 [mitochondrion] + dutp c9h11n2o14p3 [cytosol] → atp c10h12n5o13p3 [cytosol] + dutp c9h11n2o14p3 [mitochondrion] | several | - | 100769919 | -
DNDPt44m: dTTP transport via ATP antiport | atp c10h12n5o13p3 [mitochondrion] + dttp c10h13n2o14p3 [cytosol] → atp c10h12n5o13p3 [cytosol] + dttp c10h13n2o14p3 [mitochondrion] | several | - | 100769919 | -
DNDPt45m: dTTP transport via ADP antiport | adp c10h12n5o10p2 [mitochondrion] + dttp c10h13n2o14p3 [cytosol] → adp c10h12n5o10p2 [cytosol] + dttp c10h13n2o14p3 [mitochondrion] | several | - | 100769919 | -
DNDPt55m: dCTP transport via ADP antiport | adp c10h12n5o10p2 [mitochondrion] + dctp c9h12n3o13p3 [cytosol] → adp c10h12n5o10p2 [cytosol] + dctp c9h12n3o13p3 [mitochondrion] | several | - | 100769919 | -
DNDPt56m: dCTP transport via ATP antiport | atp c10h12n5o13p3 [mitochondrion] + dctp c9h12n3o13p3 [cytosol] → atp c10h12n5o13p3 [cytosol] + dctp c9h12n3o13p3 [mitochondrion] | several | - | 100769919 | -
DNDPt57m: dGTP transport via ATP antiport | atp c10h12n5o13p3 [mitochondrion] + dgtp c10h12n5o13p3 [cytosol] → atp c10h12n5o13p3 [cytosol] + dgtp c10h12n5o13p3 [mitochondrion] | several | - | 100769919 | -
DNDPt58m: dGTP transport via ADP antiport | adp c10h12n5o10p2 [mitochondrion] + dgtp c10h12n5o13p3 [cytosol] → adp c10h12n5o10p2 [cytosol] + dgtp c10h12n5o13p3 [mitochondrion] | several | - | 100769919 | -
FALDtm: formaldehyde transport via diffusion (mitochondrial) | formaldehyde [mitochondrion] ⇌ formaldehyde [cytosol] | several | - | - | -
FE2tm: iron (II) transport | iron (fe2+) [cytosol] + H+ [cytosol] → iron (fe2+) [mitochondrion] + H+ [mitochondrion] | several | - | 100772406 or 100753159 | -
FUMSO3tm: Fumarate:sulfite antiport, mitochondrial | fumarate [cytosol] + sulfite [mitochondrion] ⇌ fumarate [mitochondrion] + sulfite [cytosol] | several | - | 100766192 | -
FUMSO4tm: Fumarate:sulfate antiport, mitochondrial | fumarate [cytosol] + sulfate [mitochondrion] ⇌ fumarate [mitochondrion] + sulfate [cytosol] | several | - | 100766192 | -
FUMtm: fumarate transport, mitochondrial | fumarate [cytosol] + phosphate [mitochondrion] ⇌ fumarate [mitochondrion] + phosphate [cytosol] | several | - | 100766192 | -
FUMTSULtm: Fumarate:thiosulfate antiport, mitochondrial | fumarate [cytosol] + thiosulfate [mitochondrion] ⇌ fumarate [mitochondrion] + thiosulfate [cytosol] | several | - | 100766192 | -
r0822: Dicarboxylate/tricarboxylate carrier (fum:mal-L), mitochondrial | fumarate [cytosol] + (s)-malate(2-) [mitochondrion] ⇌ fumarate [mitochondrion] + (s)-malate(2-) [cytosol] | several | - | 100766192 | -
AKGMALtm: alpha-ketoglutarate/malate transporter | 2-oxoglutarate [mitochondrion] + (s)-malate(2-) [cytosol] ⇌ 2-oxoglutarate [cytosol] + (s)-malate(2-) [mitochondrion] | several | - | 100770598 or 100766192 | -
r0819: Dicarboxylate/tricarboxylate carrier (akg:succ), mitochondrial | 2-oxoglutarate [cytosol] + succinate [mitochondrion] ⇌ 2-oxoglutarate [mitochondrion] + succinate [cytosol] | several | - | 100766192 | -
r2377: Mitochondrial Carrier (MC) TCDB:2.A.29.7.2 | 2-oxoglutarate [cytosol] + cis-aconitate(3-); (1z)-prop-1-ene-1,2,3-tricarboxylat [mitochondrion] ⇌ 2-oxoglutarate [mitochondrion] + cis-aconitate(3-); (1z)-prop-1-ene-1,2,3-tricarboxylat [cytosol] | several | - | 100751442 | -
r2371: Mitochondrial Carrier (MC) TCDB:2.A.29.7.2 | citrate [mitochondrion] + cis-aconitate(3-); (1z)-prop-1-ene-1,2,3-tricarboxylat [cytosol] ⇌ citrate [cytosol] + cis-aconitate(3-); (1z)-prop-1-ene-1,2,3-tricarboxylat [mitochondrion] | several | - | 100751442 | -
r2372: Mitochondrial Carrier (MC) TCDB:2.A.29.7.2 | isocitrate [mitochondrion] + cis-aconitate(3-); (1z)-prop-1-ene-1,2,3-tricarboxylat [cytosol] ⇌ isocitrate [cytosol] + cis-aconitate(3-); (1z)-prop-1-ene-1,2,3-tricarboxylat [mitochondrion] | several | - | 100756465 | -
r2378: Mitochondrial Carrier (MC) TCDB:2.A.29.7.2 | succinate [cytosol] + cis-aconitate(3-); (1z)-prop-1-ene-1,2,3-tricarboxylat [mitochondrion] ⇌ succinate [mitochondrion] + cis-aconitate(3-); (1z)-prop-1-ene-1,2,3-tricarboxylat [cytosol] | several | - | 100751442 | -
r2379: Mitochondrial Carrier (MC) TCDB:2.A.29.7.2 | (s)-malate(2-) [cytosol] + cis-aconitate(3-); (1z)-prop-1-ene-1,2,3-tricarboxylat [mitochondrion] ⇌ (s)-malate(2-) [mitochondrion] + cis-aconitate(3-); (1z)-prop-1-ene-1,2,3-tricarboxylat [cytosol] | several | - | 100751442 | -
r2380: Mitochondrial Carrier (MC) TCDB:2.A.29.7.2 | oxalate [cytosol] + cis-aconitate(3-); (1z)-prop-1-ene-1,2,3-tricarboxylat [mitochondrion] ⇌ cis-aconitate(3-); (1z)-prop-1-ene-1,2,3-tricarboxylat [cytosol] + oxalate [mitochondrion] | several | - | 100751442 | -
r2389: Mitochondrial Carrier (MC) TCDB:2.A.29.7.2 | H+ [cytosol] + 2-oxoglutarate [mitochondrion] + cis-aconitate(3-); (1z)-prop-1-ene-1,2,3-tricarboxylat [cytosol] → H+ [mitochondrion] + 2-oxoglutarate [cytosol] + cis-aconitate(3-); (1z)-prop-1-ene-1,2,3-tricarboxylat [mitochondrion] | several | - | 100751442 | -
r2394: Mitochondrial Carrier (MC) TCDB:2.A.29.7.2 | phosphoenolpyruvate [cytosol] + cis-aconitate(3-); (1z)-prop-1-ene-1,2,3-tricarboxylat [mitochondrion] ⇌ phosphoenolpyruvate [mitochondrion] + cis-aconitate(3-); (1z)-prop-1-ene-1,2,3-tricarboxylat [cytosol] | several | - | 100751442 | -
r2390: Mitochondrial Carrier (MC) TCDB:2.A.29.7.2 | H+ [cytosol] + succinate [mitochondrion] + cis-aconitate(3-); (1z)-prop-1-ene-1,2,3-tricarboxylat [cytosol] → H+ [mitochondrion] + succinate [cytosol] + cis-aconitate(3-); (1z)-prop-1-ene-1,2,3-tricarboxylat [mitochondrion] | several | - | 100751442 | -
r0829: Mitochondrial Carrier (MC) TCDB:2.A.29.2.2 | succinate [cytosol] + sulfate [mitochondrion] ⇌ sulfate [cytosol] + succinate [mitochondrion] | several | - | 100766192 | -
MALSO4tm: Malate:sulfate antiport, mitochondrial | (s)-malate(2-) [cytosol] + sulfate [mitochondrion] ⇌ (s)-malate(2-) [mitochondrion] + sulfate [cytosol] | several | - | 100766192 | -
CITtam: citrate transport, mitochondrial | citrate [cytosol] + (s)-malate(2-) [mitochondrion] ⇌ citrate [mitochondrion] + (s)-malate(2-) [cytosol] | several | - | 100751442 | -
CITtbm: citrate transport, mitochondrial | citrate [cytosol] + phosphoenolpyruvate [mitochondrion] ⇌ citrate [mitochondrion] + phosphoenolpyruvate [cytosol] | several | - | 100751442 | -
r0915: Citrate/succinate carrier, mitochondrial | citrate [cytosol] + succinate [mitochondrion] ⇌ citrate [mitochondrion] + succinate [cytosol] | several | - | 100751442 | -
r2374: Mitochondrial Carrier (MC) TCDB:2.A.29.7.2 | citrate [mitochondrion] + oxalate [cytosol] ⇌ citrate [cytosol] + oxalate [mitochondrion] | several | - | 100751442 | -
HMR_4964: HMR 4964 | citrate [cytosol] + H+ [cytosol] + (s)-malate(2-) [mitochondrion] → citrate [mitochondrion] + H+ [mitochondrion] + (s)-malate(2-) [cytosol] | several | - | 100751442 | -
MALSO3tm: Malate:sulfite antiport, mitochondrial | (s)-malate(2-) [cytosol] + sulfite [mitochondrion] ⇌ (s)-malate(2-) [mitochondrion] + sulfite [cytosol] | several | - | 100766192 | -
MALtm: malate transport, mitochondrial | (s)-malate(2-) [cytosol] + phosphate [mitochondrion] ⇌ (s)-malate(2-) [mitochondrion] + phosphate [cytosol] | several | - | 100766192 | -
MALTSULtm: Malate:thiosulfate antiport, mitochondrial | (s)-malate(2-) [cytosol] + thiosulfate [mitochondrion] ⇌ (s)-malate(2-) [mitochondrion] + thiosulfate [cytosol] | several | - | 100766192 | -
r2387: Mitochondrial Carrier (MC) TCDB:2.A.29.7.2 | H+ [cytosol] + isocitrate [cytosol] + (s)-malate(2-) [mitochondrion] → H+ [mitochondrion] + isocitrate [mitochondrion] + (s)-malate(2-) [cytosol] | several | - | 100751442 | -
r2375: Mitochondrial Carrier (MC) TCDB:2.A.29.7.2 | succinate [cytosol] + isocitrate [mitochondrion] ⇌ succinate [mitochondrion] + isocitrate [cytosol] | several | - | 100751442 | -
r2376: Mitochondrial Carrier (MC) TCDB:2.A.29.7.2 | oxalate [cytosol] + isocitrate [mitochondrion] ⇌ isocitrate [cytosol] + oxalate [mitochondrion] | several | - | 100751442 | -
r2385: Mitochondrial Carrier (MC) TCDB:2.A.29.7.2 | H+ [cytosol] + 2-oxoglutarate [mitochondrion] + isocitrate [cytosol] → H+ [mitochondrion] + 2-oxoglutarate [cytosol] + isocitrate [mitochondrion] | several | - | 100751442 | -
r2419: Mitochondrial Carrier (MC) TCDB:2.A.29.2.7 | 2-oxoglutarate [cytosol] + phosphate [mitochondrion] ⇌ 2-oxoglutarate [mitochondrion] + phosphate [cytosol] | several | - | 100766192 | -
r2381: Mitochondrial Carrier (MC) TCDB:2.A.29.7.2 | H+ [cytosol] + 2-oxoglutarate [mitochondrion] + citrate [cytosol] → H+ [mitochondrion] + 2-oxoglutarate [cytosol] + citrate [mitochondrion] | several | - | 100751442 | -
r2520: Mitochondrial Carrier (MC) TCDB:2.A.29.2.1 | 2-oxoglutarate [mitochondrion] + reduced glutathione [cytosol] ⇌ 2-oxoglutarate [cytosol] + reduced glutathione [mitochondrion] | several | - | 100770598 | -
r0885: Mitochondrial Carrier (MC) TCDB:2.A.29.2.7 | reduced glutathione [cytosol] + phosphate [mitochondrion] ⇌ phosphate [cytosol] + reduced glutathione [mitochondrion] | several | - | 100766192 | -
r2393: Mitochondrial Carrier (MC) TCDB:2.A.29.7.2 | phosphoenolpyruvate [cytosol] + isocitrate [mitochondrion] ⇌ isocitrate [cytosol] + phosphoenolpyruvate [mitochondrion] | several | - | 100751442 | -
r2386: Mitochondrial Carrier (MC) TCDB:2.A.29.7.2 | H+ [cytosol] + succinate [mitochondrion] + isocitrate [cytosol] → H+ [mitochondrion] + succinate [cytosol] + isocitrate [mitochondrion] | several | - | 100751442 | -
r0830: Mitochondrial Carrier (MC) TCDB:2.A.29.2.2 | succinate [cytosol] + sulfite [mitochondrion] ⇌ succinate [mitochondrion] + sulfite [cytosol] | several | - | 100766192 | -
r0836: Sulfite/malonoate carrier, mitochondrial | malonate; propanedioate [cytosol] + sulfite [mitochondrion] ⇌ malonate; propanedioate [mitochondrion] + sulfite [cytosol] | several | - | 100766192 | -
r0834: Pi/malonoate carrier, mitochondrial | malonate; propanedioate [cytosol] + phosphate [mitochondrion] ⇌ malonate; propanedioate [mitochondrion] + phosphate [cytosol] | several | - | 100766192 | -
r0835: Sulfate/malonoate carrier, mitochondrial | malonate; propanedioate [cytosol] + sulfate [mitochondrion] ⇌ malonate; propanedioate [mitochondrion] + sulfate [cytosol] | several | - | 100766192 | -
r2382: Mitochondrial Carrier (MC) TCDB:2.A.29.7.2 | H+ [cytosol] + citrate [cytosol] + succinate [mitochondrion] → H+ [mitochondrion] + succinate [cytosol] + citrate [mitochondrion] | several | - | 100751442 | -
r2388: Mitochondrial Carrier (MC) TCDB:2.A.29.7.2 | H+ [cytosol] + isocitrate [cytosol] + oxalate [mitochondrion] → H+ [mitochondrion] + oxalate [cytosol] + isocitrate [mitochondrion] | several | - | 100751442 | -
r2420: Mitochondrial Carrier (MC) TCDB:2.A.29.2.7 | oxalate [cytosol] + phosphate [mitochondrion] ⇌ phosphate [cytosol] + oxalate [mitochondrion] | several | - | 100766192 | -
r2384: Mitochondrial Carrier (MC) TCDB:2.A.29.7.2 | H+ [cytosol] + citrate [cytosol] + oxalate [mitochondrion] → H+ [mitochondrion] + oxalate [cytosol] + citrate [mitochondrion] | several | - | 100751442 | -
r2392: Mitochondrial Carrier (MC) TCDB:2.A.29.7.2 | H+ [cytosol] + cis-aconitate(3-); (1z)-prop-1-ene-1,2,3-tricarboxylat [cytosol] + oxalate [mitochondrion] → H+ [mitochondrion] + oxalate [cytosol] + cis-aconitate(3-); (1z)-prop-1-ene-1,2,3-tricarboxylat [mitochondrion] | several | - | 100751442 | -
r2391: Mitochondrial Carrier (MC) TCDB:2.A.29.7.2 | H+ [cytosol] + (s)-malate(2-) [mitochondrion] + cis-aconitate(3-); (1z)-prop-1-ene-1,2,3-tricarboxylat [cytosol] → H+ [mitochondrion] + (s)-malate(2-) [cytosol] + cis-aconitate(3-); (1z)-prop-1-ene-1,2,3-tricarboxylat [mitochondrion] | several | - | 100751442 | -
GLNtm: L-glutamine transport via electroneutral transporter | l-glutamine [cytosol] → l-glutamine [mitochondrion] | several | - | - | -
GLU5SAtmc: glutamate semi-aldehyde transport, mitochondrial | l-glutamate 5-semialdehyde [mitochondrion] ⇌ l-glutamate 5-semialdehyde [cytosol] | several | - | - | -
GLXtm: glyoxylate transport, mitochondrial | glyoxylate [cytosol] ⇌ glyoxylate [mitochondrion] | several | - | - | -
GLYBtm: Glycine betaine transport via diffusion (mitochondria to cytosol) | glycine betaine [mitochondrion] ⇌ glycine betaine [cytosol] | several | - | - | -
GLYCtm: glycerol transport | glycerol [cytosol] ⇌ glycerol [mitochondrion] | several | - | - | -
GLYtm: glycine passive transport to mitochondria | glycine [cytosol] ⇌ glycine [mitochondrion] | several | - | - | -
GSNtm: guanosine facilated transport in mitochondria | guanosine [cytosol] ⇌ guanosine [mitochondrion] | several | - | 100754792 | -
H2O2tm: hydrogen peroxide mitochondrial transport | hydrogen peroxide [cytosol] ⇌ hydrogen peroxide [mitochondrion] | several | - | - | -
H2Otm: H2O transport, mitochondrial | h2o [cytosol] ⇌ h2o [mitochondrion] | several | - | 100762692 or 100772598 | -
HEXDTRtm: Transport of 7, 10, 13-Hexadecatrienoic Acid into Cytosol | H+ [cytosol] + (z,z,z)-7,10,13-hexadecatrienoic acid [mitochondrion] → H+ [mitochondrion] + (z,z,z)-7,10,13-hexadecatrienoic acid [cytosol] | several | - | 100772970 | -
HMGCOAtm: Hydroxymethylglutaryl-CoA reversible mitochondrial transport | hydroxymethylglutaryl coa c27h39n7o20p3s [cytosol] ⇌ hydroxymethylglutaryl coa c27h39n7o20p3s [mitochondrion] | several | - | - | -
HMR_1620: Cholate Coenzyme A Ligase | 3alpha,7alpha,12alpha-trihydroxy-5beta-cholestanoate [cytosol] ⇌ 3alpha,7alpha,12alpha-trihydroxy-5beta-cholestanoate [mitochondrion] | several | - | 100765567 or 100754190 | -
HMR_1630: 7Alpha-Hydroxycholest-4-En-3-One 12Alpha-Hydroxylase | (25r)-3alpha,7alpha,12alpha-trihydroxy-5beta-cholestan-26-oyl coenzyme a [cytosol] ⇌ (25r)-3alpha,7alpha,12alpha-trihydroxy-5beta-cholestan-26-oyl coenzyme a [mitochondrion] | several | - | 100770995 | -
HMR_1666: Cholate Coenzyme A Ligase | cholate c [mitochondrion] → cholate c [cytosol] | several | - | 100765567 or 100754190 | -
HMR_2604: Carnitine O-Acetyltransferase | Lauroylcarnitine + CoA ⇌ l-carnitine + dodecanoyl-coa (n-c12:0coa) | mitochondrion | - | 100762198 or 100766757 | -
CRNtim: L-carnitine transport out of mitochondria via diffusion | l-carnitine [mitochondrion] → l-carnitine [cytosol] | several | - | 100765000 | -
HMR_2603: HMR 2603 | Lauroylcarnitine [mitochondrion] + l-carnitine [cytosol] ⇌ Lauroylcarnitine [cytosol] + l-carnitine [mitochondrion] | several | - | 100765000 | -
HMR_2609: HMR 2609 | tetradecanoylcarnitine [mitochondrion] + l-carnitine [cytosol] ⇌ tetradecanoylcarnitine [cytosol] + l-carnitine [mitochondrion] | several | - | 100765000 | -
HMR_2613: Carnitine O-Acetyltransferase | 9e-tetradecenoyl coenzyme a + l-carnitine + 2 H+ ⇌ CoA + tetradecanoylcarnitine | mitochondrion | - | 100762198 or 100766757 | -
HMR_2621: HMR 2621 | tetradecenoylcarnitine(9) [mitochondrion] + l-carnitine [cytosol] ⇌ tetradecenoylcarnitine(9) [cytosol] + l-carnitine [mitochondrion] | several | - | 100765000 | -
HMR_2622: Carnitine O-Acetyltransferase | (5Z)-tetradecenoyl-CoA(4-) + l-carnitine ⇌ tetradecenoylcarnitine(9) + CoA | mitochondrion | - | 100762198 or 100766757 | -
HMR_2624: HMR 2624 | l-carnitine [cytosol] + pendtadenoyl carnitine [mitochondrion] ⇌ l-carnitine [mitochondrion] + pendtadenoyl carnitine [cytosol] | several | - | 100765000 | -
HMR_2634: HMR 2634 | l-carnitine [cytosol] + trans-hexadec-2-enoyl carnitine [mitochondrion] ⇌ l-carnitine [mitochondrion] + trans-hexadec-2-enoyl carnitine [cytosol] | several | - | 100765000 | -
HMR_2635: Carnitine O-Acetyltransferase | 7z-hexadecenoyl coenzyme a + l-carnitine ⇌ CoA + trans-hexadec-2-enoyl carnitine | mitochondrion | - | 100762198 or 100766757 | -
HMR_2644: HMR 2644 | l-carnitine [cytosol] + heptadecanoyl carnitine [mitochondrion] ⇌ l-carnitine [mitochondrion] + heptadecanoyl carnitine [cytosol] | several | - | 100765000 | -
HMR_2659: Carnitine O-Acetyltransferase | 13z-octadecenoyl coenzyme a + l-carnitine ⇌ CoA + octadecenoyl carnitine | mitochondrion | - | 100762198 or 100766757 | -
HMR_2661: HMR 2661 | l-carnitine [cytosol] + Vaccenyl carnitine [mitochondrion] ⇌ l-carnitine [mitochondrion] + Vaccenyl carnitine [cytosol] | several | - | 100765000 | -
HMR_2667: HMR 2667 | l-carnitine [mitochondrion] + elaidic carnitine [cytosol] ⇌ l-carnitine [cytosol] + elaidic carnitine [mitochondrion] | several | - | 100765000 | -
HMR_2670: HMR 2670 | octadecenoylcarnitine(11) [mitochondrion] + l-carnitine [cytosol] ⇌ octadecenoylcarnitine(11) [cytosol] + l-carnitine [mitochondrion] | several | - | 100765000 | -
HMR_2668: Carnitine O-Acetyltransferase | 9e-octadecenoic acid + l-carnitine ⇌ CoA + elaidic carnitine | mitochondrion | - | 100762198 or 100766757 | -
HMR_2671: Carnitine O-Acetyltransferase | (7Z)-octadecenoyl-CoA + l-carnitine ⇌ octadecenoylcarnitine(11) + CoA | mitochondrion | - | 100762198 or 100766757 | -
HMR_2673: HMR 2673 | l-carnitine [mitochondrion] + linoelaidyl carnitine [cytosol] ⇌ l-carnitine [cytosol] + linoelaidyl carnitine [mitochondrion] | several | - | 100765000 | -
HMR_2676: HMR 2676 | nonadecanoylcarnitine [mitochondrion] + l-carnitine [cytosol] ⇌ nonadecanoylcarnitine [cytosol] + l-carnitine [mitochondrion] | several | - | 100765000 | -
HMR_2677: Carnitine O-Acetyltransferase | nonadecanoylcarnitine + CoA ⇌ nonadecanoyl coenzyme a + l-carnitine | mitochondrion | - | 100762198 or 100766757 | -
HMR_2679: HMR 2679 | arachidyl carnitine [mitochondrion] + l-carnitine [cytosol] ⇌ arachidyl carnitine [cytosol] + l-carnitine [mitochondrion] | several | - | 100765000 | -
HMR_2682: HMR 2682 | eicosenoylcarnitine(7) [mitochondrion] + l-carnitine [cytosol] ⇌ eicosenoylcarnitine(7) [cytosol] + l-carnitine [mitochondrion] | several | - | 100765000 | -
HMR_2683: Carnitine O-Acetyltransferase | 13z-eicosenoyl coenzyme a + l-carnitine ⇌ eicosenoylcarnitine(7) + CoA | mitochondrion | - | 100762198 or 100766757 | -
HMR_2685: HMR 2685 | eicosenoylcarnitine(9) [mitochondrion] + l-carnitine [cytosol] ⇌ eicosenoylcarnitine(9) [cytosol] + l-carnitine [mitochondrion] | several | - | 100765000 | -
HMR_2686: Carnitine O-Acetyltransferase | 11z-eicosenoyl coenzyme a + l-carnitine ⇌ eicosenoylcarnitine(9) + CoA | mitochondrion | - | 100762198 or 100766757 | -
HMR_2688: HMR 2688 | eicosenoylcarnitine(11) [mitochondrion] + l-carnitine [cytosol] ⇌ eicosenoylcarnitine(11) [cytosol] + l-carnitine [mitochondrion] | several | - | 100765000 | -
HMR_2689: Carnitine O-Acetyltransferase | 9z-eicosenoyl coenzyme a + l-carnitine ⇌ eicosenoylcarnitine(11) + CoA | mitochondrion | - | 100762198 or 100766757 | -
HMR_2691: HMR 2691 | 8z,11z-eicosadienoylcarnitine [cytosol] + l-carnitine [mitochondrion] ⇌ 8z,11z-eicosadienoylcarnitine [mitochondrion] + l-carnitine [cytosol] | several | - | 100765000 | -
HMR_2692: Carnitine O-Acetyltransferase | 8z,11z-eicosadienoyl coenzyme a + l-carnitine ⇌ 8z,11z-eicosadienoylcarnitine + CoA | mitochondrion | - | 100762198 or 100766757 | -
HMR_2695: HMR 2695 | 5z,8z,11z-eicosatrienoylcarnitine [cytosol] + l-carnitine [mitochondrion] ⇌ 5z,8z,11z-eicosatrienoylcarnitine [mitochondrion] + l-carnitine [cytosol] | several | - | 100765000 | -
HMR_2697: Carnitine O-Acetyltransferase | 5z,8z,11z-eicosatrienoyl coenzyme a + l-carnitine ⇌ 5z,8z,11z-eicosatrienoylcarnitine + CoA | mitochondrion | - | 100762198 or 100766757 | -
HMR_2700: HMR 2700 | heneicosanoylcarnitine [mitochondrion] + l-carnitine [cytosol] ⇌ heneicosanoylcarnitine [cytosol] + l-carnitine [mitochondrion] | several | - | 100765000 | -
HMR_2701: Carnitine O-Acetyltransferase | heneicosanoylcarnitine + CoA ⇌ heneicosanoyl coenzyme a + l-carnitine | mitochondrion | - | 100762198 or 100766757 | -
HMR_2703: HMR 2703 | docosanoylcarnitine [mitochondrion] + l-carnitine [cytosol] ⇌ docosanoylcarnitine [cytosol] + l-carnitine [mitochondrion] | several | - | 100765000 | -
HMR_2704: Carnitine O-Acetyltransferase | docosanoylcarnitine + CoA ⇌ l-carnitine + docosanoyl coenzyme a | mitochondrion | - | 100762198 or 100766757 | -
HMR_2706: HMR 2706 | docosenoylcarnitine [mitochondrion] + l-carnitine [cytosol] ⇌ docosenoylcarnitine [cytosol] + l-carnitine [mitochondrion] | several | - | 100765000 | -
HMR_2707: Carnitine O-Acetyltransferase | Docosenoyl-CoA + l-carnitine ⇌ docosenoylcarnitine + CoA | mitochondrion | - | 100762198 or 100766757 | -
HMR_2709: HMR 2709 | docosenoylcarnitine(11) [mitochondrion] + l-carnitine [cytosol] ⇌ docosenoylcarnitine(11) [cytosol] + l-carnitine [mitochondrion] | several | - | 100765000 | -
HMR_2710: Carnitine O-Acetyltransferase | 11z-docosenoyl coenzyme a + l-carnitine ⇌ docosenoylcarnitine(11) + CoA | mitochondrion | - | 100762198 or 100766757 | -
HMR_2712: HMR 2712 | octadecatrienoylcarnitine [mitochondrion] + l-carnitine [cytosol] ⇌ octadecatrienoylcarnitine [cytosol] + l-carnitine [mitochondrion] | several | - | 100765000 | -
HMR_2713: Carnitine O-Acetyltransferase | octadecatrienoylcarnitine + CoA ⇌ l-carnitine + (9Z,12Z,15Z-Octadecatrienoyl) coenzyme A | mitochondrion | - | 100762198 or 100766757 | -
HMR_2715: HMR 2715 | l-carnitine [mitochondrion] + stearidonyl carnitine [cytosol] ⇌ l-carnitine [cytosol] + stearidonyl carnitine [mitochondrion] | several | - | 100765000 | -